Fatty acid biosynthesis (odd-chain) in Homo sapiens
Subsystem of blankName (saracardoso/Metabolic_Models), a genome-scale metabolic model of Homo sapiens. It holds 29 reactions and 1 gene.

1. MAR02227, EC 2.3.1.85
   [ACP] + propanoyl-CoA => CoA + propanoyl-[ACP]  (cytosol)
   Genes: FASN

2. MAR02228, EC 2.3.1.85
   H+ + malonyl-[ACP] + propanoyl-[ACP] => [ACP] + 3-oxopentanoyl-[ACP] + CO2  (cytosol)
   Genes: FASN

3. MAR02229, EC 2.3.1.85
   3-oxopentanoyl-[ACP] + H+ + NADPH => 3-hydroxypentanoyl-[ACP] + NADP+  (cytosol)
   Genes: FASN

4. MAR02230, EC 2.3.1.85
   3-hydroxypentanoyl-[ACP] => (2E)-pentenoyl-[ACP] + H2O  (cytosol)
   Genes: FASN

5. MAR02231, EC 2.3.1.85
   (2E)-pentenoyl-[ACP] + H+ + NADPH => NADP+ + pentanoyl-[ACP]  (cytosol)
   Genes: FASN

6. MAR02232, EC 2.3.1.85
   H+ + malonyl-[ACP] + pentanoyl-[ACP] => [ACP] + 3-oxoheptanoyl-[ACP] + CO2  (cytosol)
   Genes: FASN

7. MAR02233, EC 2.3.1.85
   3-oxoheptanoyl-[ACP] + H+ + NADPH => 3-hydroxyheptanoyl-[ACP] + NADP+  (cytosol)
   Genes: FASN

8. MAR02234, EC 2.3.1.85
   3-hydroxyheptanoyl-[ACP] => (2E)-heptenoyl-[ACP] + H2O  (cytosol)
   Genes: FASN

9. MAR02235, EC 2.3.1.85
   (2E)-heptenoyl-[ACP] + H+ + NADPH => heptanoyl-[ACP] + NADP+  (cytosol)
   Genes: FASN

10. MAR02236, EC 2.3.1.85
   H+ + heptanoyl-[ACP] + malonyl-[ACP] => [ACP] + 3-oxononanoyl-[ACP] + CO2  (cytosol)
   Genes: FASN

11. MAR02237, EC 2.3.1.85
   3-oxononanoyl-[ACP] + H+ + NADPH => 3-hydroxynonanoyl-[ACP] + NADP+  (cytosol)
   Genes: FASN

12. MAR02238, EC 2.3.1.85
   3-hydroxynonanoyl-[ACP] => (2E)-nonenoyl-[ACP] + H2O  (cytosol)
   Genes: FASN

13. MAR02239, EC 2.3.1.85
   (2E)-nonenoyl-[ACP] + H+ + NADPH => NADP+ + nonanoyl-[ACP]  (cytosol)
   Genes: FASN

14. MAR02240, EC 2.3.1.85
   H+ + malonyl-[ACP] + nonanoyl-[ACP] => [ACP] + 3-oxoundecanoyl-[ACP] + CO2  (cytosol)
   Genes: FASN

15. MAR02241, EC 2.3.1.85
   3-oxoundecanoyl-[ACP] + H+ + NADPH => 3-hydroxyundecanoyl-[ACP] + NADP+  (cytosol)
   Genes: FASN

16. MAR02242, EC 2.3.1.85
   3-hydroxyundecanoyl-[ACP] => (2E)-undecenoyl-[ACP] + H2O  (cytosol)
   Genes: FASN

17. MAR02243, EC 2.3.1.85
   (2E)-undecenoyl-[ACP] + H+ + NADPH => NADP+ + undecanoyl-[ACP]  (cytosol)
   Genes: FASN

18. MAR02244, EC 2.3.1.85
   H+ + malonyl-[ACP] + undecanoyl-[ACP] => [ACP] + 3-oxotridecanoyl-[ACP] + CO2  (cytosol)
   Genes: FASN

19. MAR02245, EC 2.3.1.85
   3-oxotridecanoyl-[ACP] + H+ + NADPH => 3-hydroxytridecanoyl-[ACP] + NADP+  (cytosol)
   Genes: FASN

20. MAR02246, EC 2.3.1.85
   3-hydroxytridecanoyl-[ACP] => (2E)-tridecenoyl-[ACP] + H2O  (cytosol)
   Genes: FASN

21. MAR02247, EC 2.3.1.85
   (2E)-tridecenoyl-[ACP] + H+ + NADPH => NADP+ + tridecanoyl-[ACP]  (cytosol)
   Genes: FASN

22. MAR02249, EC 2.3.1.85
   H+ + malonyl-[ACP] + tridecanoyl-[ACP] => [ACP] + 3-oxopentadecanoyl-[ACP] + CO2  (cytosol)
   Genes: FASN

23. MAR02250, EC 2.3.1.85
   3-oxopentadecanoyl-[ACP] + H+ + NADPH => 3-hydroxypentadecanoyl-[ACP] + NADP+  (cytosol)
   Genes: FASN

24. MAR02251, EC 2.3.1.85
   3-hydroxypentadecanoyl-[ACP] => (2E)-pentadecenoyl-[ACP] + H2O  (cytosol)
   Genes: FASN

25. MAR02252, EC 2.3.1.85
   (2E)-pentadecenoyl-[ACP] + H+ + NADPH => NADP+ + pentadecanoyl-[ACP]  (cytosol)
   Genes: FASN

26. MAR02254, EC 2.3.1.85
   H+ + malonyl-[ACP] + pentadecanoyl-[ACP] => [ACP] + 3-oxoheptadecanoyl-[ACP] + CO2  (cytosol)
   Genes: FASN

27. MAR02255, EC 2.3.1.85
   3-oxoheptadecanoyl-[ACP] + H+ + NADPH => 3-hydroxyheptadecanoyl-[ACP] + NADP+  (cytosol)
   Genes: FASN

28. MAR02256, EC 2.3.1.85
   3-hydroxyheptadecanoyl-[ACP] => (2E)-heptadecenoyl-[ACP] + H2O  (cytosol)
   Genes: FASN

29. MAR02257, EC 2.3.1.85
   (2E)-heptadecenoyl-[ACP] + H+ + NADPH => heptadecanoyl-[ACP] + NADP+  (cytosol)
   Genes: FASN